Cardiolipin Biosynthesis CL(a-13:0/15:0/21:0/23:0) (SMP0311236)

Organism: Mus musculus
Category: Metabolite Pathway / Metabolic

Reactions among these elements:
1. Dihydroxyacetone phosphate + NADH => Glycerol 3-phosphate + NAD; catalyst: Glycerol-3-phosphate dehydrogenase [NAD(+)], cytoplasmic (Gpd1)
2. Anteisotridecanoyl-CoA + Glycerol 3-phosphate => Coenzyme A + LysoPA(a-13:0/0:0); catalyst: Glycerol-3-phosphate acyltransferase

Proteins:
Glycerol-3-phosphate dehydrogenase [NAD(+)], cytoplasmic (Gpd1, P13707); Glycerol-3-phosphate dehydrogenase [NAD(+)], cytoplasmic (Gpd1, Q5DTS5); 1-Acyl-sn-glycerol-3-phosphate acyltransferase epsilon (Agpat5, Q9D1E8); 1-acyl-sn-glycerol-3-phosphate acyltransferase epsilon (Agpat5, Q8CGN6); Phosphatidate cytidylyltransferase 2 (Cds2, Q99L43); Phosphatidate cytidylyltransferase 2 (Cds2, Q6NSU1); CDP-diacylglycerol--glycerol-3-phosphate 3-phosphatidyltransferase, mitochondrial (Pgs1, Q8BHF7); CDP-diacylglycerol--glycerol-3-phosphate 3-phosphatidyltransferase, mitochondrial (Pgs1, Q8R4R7); Phosphatidylglycerophosphatase and protein-tyrosine phosphatase 1 (Ptpmt1, Q66GT5); Phosphatidylglycerophosphatase and protein-tyrosine phosphatase 1 (Ptpmt1, Q9D622); Glycerol-3-phosphate acyltransferase; Cardiolipin synthase

Genes in the diagram:
Gpam, Crls1

Metabolites:
Anteisotridecanoyl-CoA; Coenzyme A; Cytidine monophosphate; Cytidine triphosphate; Dihydroxyacetone phosphate; Glycerol 3-phosphate; Hydrogen Ion; LysoPA(a-13:0/0:0); NAD; NADH; Pentadecanoyl-CoA; PG(16:0/16:0); Phosphate; Pyrophosphate; Water

Summary:
Cardiolipin (CL) is an important component of the inner mitochondrial membrane where it constitutes about 20% of the total lipid composition. It is essential for the optimal function of numerous enzymes that are involved in mitochondrial energy metabolism (Wikipedia). Cardiolipin biosynthesis occurs mainly in the mitochondria, but there also exists an alternative synthesis route for CDP-diacylglycerol that takes place in the endoplasmic reticulum. This second route may supplement this pathway. All membrane-localized enzymes are coloured dark green in the image. First, dihydroxyacetone phosphate (or glycerone phosphate) from glycolysis is used by the cytosolic enzyme glycerol-3-phosphate dehydrogenase [NAD(+)] to synthesize sn-glycerol 3-phosphate. Second, the mitochondrial outer membrane enzyme glycerol-3-phosphate acyltransferase esterifies an acyl-group to the sn-1 position of sn-glycerol 3-phosphate to form 1-acyl-sn-glycerol 3-phosphate (lysophosphatidic acid or LPA). Third, the enzyme 1-acyl-sn-glycerol-3-phosphate acyltransferase converts LPA into phosphatidic acid (PA or 1,2-diacyl-sn-glycerol 3-phosphate) by esterifying an acyl-group to the sn-2 position of the glycerol backbone. PA is then transferred to the inner mitochondrial membrane to continue cardiolipin synthesis. Fourth, magnesium-dependent phosphatidate cytidylyltransferase catalyzes the conversion of PA into CDP-diacylglycerol. Fifth, CDP-diacylglycerol--glycerol-3-phosphate 3-phosphatidyltransferase synthesizes phosphatidylglycerophosphate (PGP). Sixth, phosphatidylglycerophosphatase and protein-tyrosine phosphatase dephosphorylates PGP to form phosphatidylglycerol (PG). Last, cardiolipin synthase catalyzes the synthesis of cardiolipin by transferring a phosphatidyl group from a second CDP-diacylglycerol to PG. It requires a divalent metal cation cofactor.

References:
PMID 3027100, PMID 3755721, PMID 3015943, PMID 1721057, PMID 16682971, PMID 16141072